One carbon pool by folate - Buchnera aphidicola JF99 (Acyrthosiphon pisum)
KEGG pathway bajc00670
Organism: Buchnera aphidicola JF99 (Acyrthosiphon pisum) (Prokaryotes > Bacteria > Enterobacteria > Buchnera)
The steps and any description are KEGG's general ones. This genome's genes are matched to them by orthology.
Class: Metabolism > Metabolism of cofactors and vitamins

## C1-unit interconversion, prokaryotes (module M00140, partly present)
Step 1: Tetrahydrofolate <=> 5,10-Methylenetetrahydrofolate. 5,10-Methylenetetrahydrofolate + Glycine + H2O <=> Tetrahydrofolate + L-Serine (R00945, EC 2.1.2.1). Catalysed by glycine hydroxymethyltransferase: glyA (CWS_01500).
Step 2: 5,10-Methylenetetrahydrofolate <=> 5,10-Methenyltetrahydrofolate. 5,10-Methylenetetrahydrofolate + NADP+ <=> 5,10-Methenyltetrahydrofolate + NADPH (R01220, EC 1.5.1.5). Catalysed by methylenetetrahydrofolate dehydrogenase (NADP+) / methenyltetrahydrofolate cyclohydrolase: CWS_02525.
Step 3: 5,10-Methenyltetrahydrofolate <=> 10-Formyltetrahydrofolate. 5,10-Methenyltetrahydrofolate + H2O <=> 10-Formyltetrahydrofolate + H+ (R01655, EC 3.5.4.9). Catalysed by methylenetetrahydrofolate dehydrogenase (NADP+) / methenyltetrahydrofolate cyclohydrolase: CWS_02525.
Step 4: 10-Formyltetrahydrofolate <=> Tetrahydrofolate. Reaction R00943. No gene is listed for this step.

## Further reactions
* L-Methionine => S-Adenosyl-L-methionine. Orthophosphate + Diphosphate + S-Adenosyl-L-methionine <=> ATP + L-Methionine + H2O (R00177, EC 2.5.1.6). Catalysed by S-adenosylmethionine synthetase: CWS_02140.
* 5,10-Methylenetetrahydrofolate <=> Dihydrofolate. dUMP + 5,10-Methylenetetrahydrofolate <=> Dihydrofolate + dTMP (R02101, EC 2.1.1.45). Catalysed by thymidylate synthase: thyA (CWS_02295).
* Dihydrofolate <=> Tetrahydrofolate. Tetrahydrofolate + NAD+ <=> Dihydrofolate + NADH + H+ (R00936, EC 1.5.1.3). Catalysed by dihydrofolate reductase: CWS_00750.
* Dihydrofolate <=> Tetrahydrofolate. Tetrahydrofolate + NADP+ <=> Dihydrofolate + NADPH + H+ (R00939, EC 1.5.1.3). Catalysed by dihydrofolate reductase: CWS_00750.
* 5,10-Methylenetetrahydrofolate => 5-Methyltetrahydrofolate. 5-Methyltetrahydrofolate + NAD+ <=> 5,10-Methylenetetrahydrofolate + NADH + H+ (R07168, EC 1.5.1.54). Catalysed by methylenetetrahydrofolate reductase (NADH): metF (CWS_00215).
* 10-Formyltetrahydrofolate <=> Tetrahydrofolate. 10-Formyltetrahydrofolate + 1-(5'-Phosphoribosyl)-5-amino-4-imidazolecarboxamide <=> Tetrahydrofolate + 1-(5'-Phosphoribosyl)-5-formamido-4-imidazolecarboxamide (R04560, EC 2.1.2.3). Catalysed by phosphoribosylaminoimidazolecarboxamide formyltransferase / IMP cyclohydrolase: purH (CWS_00155).
* Folate => Tetrahydrofolate. Tetrahydrofolate + 2 NAD+ <=> Folate + 2 NADH + 2 H+ (R00937, EC 1.5.1.3). Catalysed by dihydrofolate reductase: CWS_00750.
* Folate => Tetrahydrofolate. Tetrahydrofolate + 2 NADP+ <=> Folate + 2 NADPH + 2 H+ (R00940, EC 1.5.1.3). Catalysed by dihydrofolate reductase: CWS_00750.
* Folate <=> Dihydrofolate. Dihydrofolate + NAD+ <=> Folate + NADH + H+ (R02235, EC 1.5.1.3). Catalysed by dihydrofolate reductase: CWS_00750.
* Folate <=> Dihydrofolate. Dihydrofolate + NADP+ <=> Folate + NADPH + H+ (R02236, EC 1.5.1.3). Catalysed by dihydrofolate reductase: CWS_00750.

## Other genes on the map
* CWS_01085: dihydrolipoamide dehydrogenase [K00382; EC 1.8.1.4]
